Path2Models BMID000000141797: genome-scale metabolic model of Streptococcus uberis (strain ATCC BAA-854 / 0140J)
Generated automatically from KEGG and MetaCyc with the SuBliMinaL Toolbox for the Path2Models project (PMID 24180668). The file also holds 1473 placeholder transport steps without genes, one for each metabolite, which are not listed.

The model has 1424 reactions, 2886 metabolites and 973 genes. Metabolites by compartment: intracellular 1427, extracellular 1426, biomass 33.
The model assigns no subsystems; reactions are grouped by the KEGG pathway of their KEGG reaction, so a group may be only a fragment of its pathway. Arrows are two-way because the pipeline did not curate directions.

Subsystems (reactions, genes):
- Reactions with no subsystem: 570, 326
- Purine metabolism: 88, 90
- Pyrimidine metabolism: 74, 72
- Fatty acid biosynthesis: 48, 14
- Glycolysis / Gluconeogenesis: 43, 69
- Pyruvate metabolism: 33, 44
- Amino sugar and nucleotide sugar metabolism: 33, 55
- Pentose phosphate pathway: 30, 56
- Arginine and proline metabolism: 30, 41
- Butanoate metabolism: 26, 29
- Alanine, aspartate and glutamate metabolism: 26, 32
- One carbon pool by folate: 26, 17
- Methane metabolism: 25, 47
- Starch and sucrose metabolism: 25, 33
- Aminoacyl-tRNA biosynthesis: 25, 48
- Nicotinate and nicotinamide metabolism: 25, 18
- Carbon fixation pathways in prokaryotes: 24, 37
- Cysteine and methionine metabolism: 24, 25
- Glycine, serine and threonine metabolism: 23, 36
- Galactose metabolism: 23, 39
- Folate biosynthesis: 22, 12
- Fructose and mannose metabolism: 21, 40
- Citrate cycle (TCA cycle): 20, 18
- Carbon fixation in photosynthetic organisms: 19, 33
- Glyoxylate and dicarboxylate metabolism: 18, 15
- Pantothenate and CoA biosynthesis: 18, 20
- Peptidoglycan biosynthesis: 18, 25
- Lysine biosynthesis: 16, 19
- Phenylalanine, tyrosine and tryptophan biosynthesis: 16, 17
- Valine, leucine and isoleucine degradation: 15, 10
- Terpenoid backbone biosynthesis: 15, 20
- Glycerophospholipid metabolism: 15, 18
- Vitamin B6 metabolism: 15, 7
- Phenylalanine metabolism: 14, 11
- Pentose and glucuronate interconversions: 13, 23
- Valine, leucine and isoleucine biosynthesis: 12, 6
- Glutathione metabolism: 10, 9
- Glycerolipid metabolism: 10, 16
- Aminobenzoate degradation: 10, 8
- Histidine metabolism: 10, 2
- Benzoate degradation: 9, 11
- Fatty acid degradation: 8, 13
- Tryptophan metabolism: 8, 14
- Propanoate metabolism: 8, 13
- Cyanoamino acid metabolism: 8, 9
- Nitrogen metabolism: 8, 7
- Streptomycin biosynthesis: 8, 12
- Thiamine metabolism: 8, 6
- Biotin metabolism: 8, 5
- Biosynthesis of unsaturated fatty acids: 7, 6
- Lysine degradation: 7, 8
- Tyrosine metabolism: 7, 7
- Porphyrin and chlorophyll metabolism: 7, 5
- Ascorbate and aldarate metabolism: 6, 17
- D-Glutamine and D-glutamate metabolism: 6, 11
- Selenocompound metabolism: 6, 7
- alpha-Linolenic acid metabolism: 6, 2
- Steroid degradation: 6, 0
- Inositol phosphate metabolism: 5, 4
- Riboflavin metabolism: 5, 9
- Synthesis and degradation of ketone bodies: 4, 5
- Ubiquinone and other terpenoid-quinone biosynthesis: 4, 2
- Tropane, piperidine and pyridine alkaloid biosynthesis: 4, 3
- Xylene degradation: 4, 3
- Taurine and hypotaurine metabolism: 4, 6
- Polyketide sugar unit biosynthesis: 4, 8
- Fatty acid elongation: 3, 5
- Glucosinolate biosynthesis: 3, 3
- D-Alanine metabolism: 3, 8
- Butirosin and neomycin biosynthesis: 3, 8
- Chloroalkane and chloroalkene degradation: 3, 23
- Retinol metabolism: 3, 3
- Biosynthesis of siderophore group nonribosomal peptides: 3, 1
- Sulfur metabolism: 2, 5
- C5-Branched dibasic acid metabolism: 2, 4
- Penicillin and cephalosporin biosynthesis: 2, 2
- beta-Alanine metabolism: 2, 3
- Isoquinoline alkaloid biosynthesis: 2, 1
- Styrene degradation: 2, 6
- Dioxin degradation: 2, 3
- Phosphonate and phosphinate metabolism: 2, 2
- Naphthalene degradation: 2, 3
- Lipoic acid metabolism: 2, 2
- Phenylpropanoid biosynthesis: 2, 1
- Novobiocin biosynthesis: 1, 1
- Caprolactam degradation: 1, 2
- Biosynthesis of vancomycin group antibiotics: 1, 2
- Tetracycline biosynthesis: 1, 4
- Aflatoxin biosynthesis: 1, 4
- Zeatin biosynthesis: 1, 1
- Glycosaminoglycan degradation: 1, 1
- Biosynthesis of ansamycins: 1, 4
- Toluene degradation: 1, 2
- Chlorocyclohexane and chlorobenzene degradation: 1, 20
- Biosynthesis of type II polyketide products: 1, 2
- Polycyclic aromatic hydrocarbon degradation: 1, 0

Biomass reaction BIOMASS_REACTION: glycine + L-tyrosine zwitterion + L-aspartate(1-) + L-lysinium(1+) + L-threonine zwitterion + L-isoleucine zwitterion + L-leucine zwitterion + L-valine zwitterion + L-argininium(1+) + L-asparagine zwitterion + glutamate(1-) + L-glutamine zwitterion + L-proline + L-histidine zwitterion + L-alanine zwitterion + L-serine + L-cysteine zwitterion + L-methionine zwitterion + L-phenylalanine + L-tryptophan zwitterion + AMP + GMP(3-) + CMP + UMP(2-) + dAMP + dGMP(2-) + dCMP(2-) + dTMP + glycogen + ATP => ADP + phosphate + biomass